A KEGG organism pathway
Organism: Ehrlichia chaffeensis West Paces (Prokaryotes > Bacteria > Alphaproteobacteria > Ehrlichia)
The steps and any description are KEGG's general ones. This genome's genes are matched to them by orthology.

[Reaction sequence 1]
Step 1: Pyruvate + Thiamin diphosphate => 2-(alpha-Hydroxyethyl)thiamine diphosphate. Pyruvate + Thiamin diphosphate <=> 2-(alpha-Hydroxyethyl)thiamine diphosphate + CO2 (R00014, EC 1.2.4.1). Catalysed by pyruvate dehydrogenase E1 component subunit alpha: pdhA (ECHWP_0183); pyruvate dehydrogenase E1 component subunit beta: ECHWP_0918.
Step 2: 2-(alpha-Hydroxyethyl)thiamine diphosphate + Enzyme N6-(lipoyl)lysine <=> [Dihydrolipoyllysine-residue acetyltransferase] S-acetyldihydrolipoyllysine + Thiamin diphosphate (R03270, EC 1.2.4.1). Catalysed by pyruvate dehydrogenase E1 component subunit alpha: pdhA; pyruvate dehydrogenase E1 component subunit beta: ECHWP_0918.
Step 3: [Dihydrolipoyllysine-residue acetyltransferase] S-acetyldihydrolipoyllysine <=> Acetyl-CoA + Enzyme N6-(dihydrolipoyl)lysine. Acetyl-CoA + Enzyme N6-(dihydrolipoyl)lysine <=> CoA + [Dihydrolipoyllysine-residue acetyltransferase] S-acetyldihydrolipoyllysine (R02569, EC 2.3.1.12). Catalysed by pyruvate dehydrogenase E2 component (dihydrolipoyllysine-residue acetyltransferase): ECHWP_0961.
* Alternative to steps 1-3: Pyruvate => Acetyl-CoA. Pyruvate + CoA + NAD+ <=> Acetyl-CoA + CO2 + NADH + H+ (R00209, EC 1.2.1.104). Catalysed by pyruvate dehydrogenase E1 component subunit alpha: pdhA; pyruvate dehydrogenase E1 component subunit beta: ECHWP_0918; dihydrolipoyl dehydrogenase: ECHWP_0440, ECHWP_0870; pyruvate dehydrogenase E2 component (dihydrolipoyllysine-residue acetyltransferase): ECHWP_0961.
Step 4: Enzyme N6-(dihydrolipoyl)lysine <=> Enzyme N6-(lipoyl)lysine. Enzyme N6-(dihydrolipoyl)lysine + NAD+ <=> Enzyme N6-(lipoyl)lysine + NADH + H+ (R07618, EC 1.8.1.4). Catalysed by dihydrolipoyl dehydrogenase: ECHWP_0440, ECHWP_0870.

[Reaction sequence 2 (genes listed for only part of it)]
Step 1: Oxaloacetate => Phosphoenolpyruvate. Reaction R00431 or R00726 or R00341. No gene is listed for this step.
Step 2: Phosphoenolpyruvate <=> 2-Phospho-D-glycerate. 2-Phospho-D-glycerate <=> Phosphoenolpyruvate + H2O (R00658, EC 4.2.1.11). Catalysed by enolase 1/2/3: eno (ECHWP_0474).
Step 3: 2-Phospho-D-glycerate <=> 3-Phospho-D-glycerate (R01518, EC 5.4.2.12). Catalysed by 2,3-bisphosphoglycerate-independent phosphoglycerate mutase: gpmI (ECHWP_0437).
Step 4: 3-Phospho-D-glycerate <=> 3-Phospho-D-glyceroyl phosphate. ATP + 3-Phospho-D-glycerate <=> ADP + 3-Phospho-D-glyceroyl phosphate (R01512, EC 2.7.2.3). Catalysed by phosphoglycerate kinase: ECHWP_0999.
Step 5: 3-Phospho-D-glyceroyl phosphate <=> D-Glyceraldehyde 3-phosphate. D-Glyceraldehyde 3-phosphate + Orthophosphate + NAD+ <=> 3-Phospho-D-glyceroyl phosphate + NADH + H+ (R01061, EC 1.2.1.12). Catalysed by glyceraldehyde 3-phosphate dehydrogenase (phosphorylating): gap (ECHWP_0021).
Step 6: D-Glyceraldehyde 3-phosphate <=> Glycerone phosphate (R01015, EC 5.3.1.1). Catalysed by triosephosphate isomerase (TIM): tpiA (ECHWP_0567).
Step 7: Glycerone phosphate + D-Glyceraldehyde 3-phosphate <=> D-Fructose 1,6-bisphosphate. Reaction R01068. No gene is listed for this step.
Step 8: D-Fructose 1,6-bisphosphate => D-Fructose 6-phosphate. D-Fructose 1,6-bisphosphate + H2O <=> D-Fructose 6-phosphate + Orthophosphate (R00762, EC 3.1.3.11). Catalysed by fructose-1,6-bisphosphatase II: glpX (ECHWP_0300).

[Further reactions]
* Pyruvate <=> Phosphoenolpyruvate. ATP + Pyruvate + Orthophosphate <=> AMP + Phosphoenolpyruvate + Diphosphate (R00206, EC 2.7.9.1). Catalysed by pyruvate, orthophosphate dikinase: ppdK (ECHWP_0276).

This pathway is Glycolysis / Gluconeogenesis - Ehrlichia chaffeensis West Paces.
KEGG pathway echp00010
Class: Metabolism > Carbohydrate metabolism

[Modules complete in this genome]
* Pyruvate oxidation, pyruvate => acetyl-CoA (M00307)
